# Microbial metabolism in diverse environments - Bacillus sp. JS (part 2 of 2)
KEGG pathway bjs01120
Organism: Bacillus sp. JS (Prokaryotes > Bacteria > Bacilli > Bacillus)
The steps and any description are KEGG's general ones. This genome's genes are matched to them by orthology.

Further reactions:
- 2-Oxoglutarate <=> Succinyl-CoA. 2-Oxoglutarate + CoA + NAD+ <=> Succinyl-CoA + CO2 + NADH + H+ (R08549, EC 1.2.1.105). Catalysed by 2-oxoglutarate dehydrogenase E1 component: MY9_2119; dihydrolipoyl dehydrogenase: MY9_0900, MY9_1600, MY9_2424; 2-oxoglutarate dehydrogenase E2 component (dihydrolipoamide succinyltransferase): MY9_2118.
- 4-Aminobutanoate <=> Succinate semialdehyde. 4-Aminobutanoate + 2-Oxoglutarate <=> Succinate semialdehyde + L-Glutamate (R01648, EC 2.6.1.19). Catalysed by 4-aminobutyrate aminotransferase / (S)-3-amino-2-methylpropionate transaminase / 5-aminovalerate transaminase: MY9_0406.
- L-Glutamyl-tRNA(Glu) <=> (S)-4-Amino-5-oxopentanoate. L-Glutamyl-tRNA(Glu) + NADPH + H+ <=> (S)-4-Amino-5-oxopentanoate + tRNA(Glu) + NADP+ (R04109, EC 1.2.1.70). Catalysed by glutamyl-tRNA reductase: MY9_2802.
- (S)-4-Amino-5-oxopentanoate <=> 5-Aminolevulinate. 5-Aminolevulinate <=> (S)-4-Amino-5-oxopentanoate (R02272, EC 5.4.3.8). Catalysed by glutamate-1-semialdehyde 2,1-aminomutase: MY9_0960, MY9_2797.
- 5-Aminolevulinate <=> Porphobilinogen. 2 5-Aminolevulinate <=> Porphobilinogen + 2 H2O (R00036, EC 4.2.1.24). Catalysed by porphobilinogen synthase: MY9_2798.
- Porphobilinogen <=> Hydroxymethylbilane. 4 Porphobilinogen + H2O <=> Hydroxymethylbilane + 4 Ammonia (R00084, EC 2.5.1.61). Catalysed by hydroxymethylbilane synthase: MY9_2800.
- Hydroxymethylbilane <=> Uroporphyrinogen III. Hydroxymethylbilane <=> Uroporphyrinogen III + H2O (R03165, EC 4.2.1.75). Catalysed by uroporphyrinogen-III synthase: MY9_1336, MY9_2799; uroporphyrinogen III methyltransferase / synthase: MY9_0338.
- Uroporphyrinogen III <=> Precorrin 2. 2 S-Adenosyl-L-methionine + Uroporphyrinogen III <=> 2 S-Adenosyl-L-homocysteine + Precorrin 2 (R03194, EC 2.1.1.107). Catalysed by uroporphyrin-III C-methyltransferase: MY9_1707; uroporphyrinogen III methyltransferase / synthase: MY9_0338.
- 3-Phospho-D-glycerate <=> 3-Phosphonooxypyruvate. 3-Phospho-D-glycerate + NAD+ <=> 3-Phosphonooxypyruvate + NADH + H+ (R01513, EC 1.1.1.95). Catalysed by D-3-phosphoglycerate dehydrogenase / 2-oxoglutarate reductase: MY9_2025, MY9_2319.
- Glycerone phosphate <=> Methylglyoxal. Glycerone phosphate <=> Methylglyoxal + Orthophosphate (R01016, EC 4.2.3.3). Catalysed by methylglyoxal synthase: MY9_2253.
- D-Ribose 5-phosphate <=> 5-Phospho-alpha-D-ribose 1-diphosphate. ATP + D-Ribose 5-phosphate <=> AMP + 5-Phospho-alpha-D-ribose 1-diphosphate (R01049, EC 2.7.6.1). Catalysed by ribose-phosphate pyrophosphokinase: MY9_0051.
- D-Lysine <=> 6-Amino-2-oxohexanoate. D-Lysine + 2-Oxo acid <=> 6-Amino-2-oxohexanoate + D-Amino acid (R02851, EC 2.6.1.21). Catalysed by D-alanine transaminase: MY9_1062.
- L-Serine <=> O-Acetyl-L-serine. L-Serine + Acetyl-CoA <=> O-Acetyl-L-serine + CoA (R00586, EC 2.3.1.30). Catalysed by serine O-acetyltransferase: MY9_0094.
- Hydrogen sulfide + O-Acetyl-L-serine <=> Acetate + L-Cysteine. O-Acetyl-L-serine + Hydrogen sulfide <=> L-Cysteine + Acetate (R00897, EC 2.5.1.47). Catalysed by cysteine synthase: MY9_0070, MY9_3000.
- L-Serine <=> 5,10-Methylenetetrahydromethanopterin. L-Serine + 5,6,7,8-Tetrahydromethanopterin <=> 5,10-Methylenetetrahydromethanopterin + Glycine + H2O (R09099, EC 2.1.2.1). Catalysed by glycine hydroxymethyltransferase: MY9_3771.
- 2-Phospho-D-glycerate <=> 3-Phospho-D-glycerate (R01518, EC 5.4.2.12). Catalysed by 2,3-bisphosphoglycerate-independent phosphoglycerate mutase: MY9_3434.
- alpha-D-Glucose 6-phosphate <=> beta-D-Fructose 6-phosphate (R02740, EC 5.3.1.9). Catalysed by glucose-6-phosphate isomerase: MY9_3146.
- 4-Hydroxybenzoate <=> Phenol. 4-Hydroxybenzoate <=> Phenol + CO2 (R01238, EC 4.1.1.61). Catalysed by vanillate/4-hydroxybenzoate decarboxylase subunit C: MY9_0379; vanillate/4-hydroxybenzoate decarboxylase subunit D: MY9_0380.
- Formate <=> CO2. Formate + NAD+ <=> H+ + CO2 + NADH (R00519, EC 1.17.1.9). Catalysed by formate dehydrogenase major subunit: MY9_1328.
- 2,3-Dihydroxytoluene <=> 2-Hydroxy-6-keto-2,4-heptadienoate. 2,3-Dihydroxytoluene + Oxygen <=> 2-Hydroxy-6-keto-2,4-heptadienoate (R04089, EC 1.13.11.2). Catalysed by catechol 2,3-dioxygenase: MY9_0915.
- Formaldehyde <=> Formate. Formaldehyde + NAD+ + H2O <=> Formate + NADH + H+ (R00604, EC 1.2.1.46). Catalysed by glutathione-independent formaldehyde dehydrogenase: MY9_4159.
- S-(Hydroxymethyl)glutathione <=> S-Formylglutathione. S-(Hydroxymethyl)glutathione + NAD+ <=> S-Formylglutathione + NADH + H+ (R06983, EC 1.1.1.284). Catalysed by S-(hydroxymethyl)glutathione dehydrogenase / alcohol dehydrogenase: MY9_2680.
- D-Gluconic acid <=> 6-Phospho-D-gluconate. ATP + D-Gluconic acid <=> ADP + 6-Phospho-D-gluconate (R01737, EC 2.7.1.12). Catalysed by gluconokinase: MY9_4142.
- D-Gluconic acid <=> 2-Keto-D-gluconic acid. D-Gluconic acid + NADP+ <=> 2-Keto-D-gluconic acid + NADPH + H+ (R01739, EC 1.1.1.215). Catalysed by glyoxylate/hydroxypyruvate/2-ketogluconate reductase: MY9_3510.
- 2-Dehydro-3-deoxy-D-gluconate <=> (4S)-4,6-Dihydroxy-2,5-dioxohexanoate. 2-Dehydro-3-deoxy-D-gluconate + NAD+ <=> (4S)-4,6-Dihydroxy-2,5-dioxohexanoate + NADH + H+ (R01542, EC 1.1.1.127). Catalysed by 2-dehydro-3-deoxy-D-gluconate 5-dehydrogenase: MY9_2218.
- L-Aspartate 4-semialdehyde <=> (2S,4S)-4-Hydroxy-2,3,4,5-tetrahydrodipicolinate. L-Aspartate 4-semialdehyde + Pyruvate <=> (2S,4S)-4-Hydroxy-2,3,4,5-tetrahydrodipicolinate + H2O (R10147, EC 4.3.3.7). Catalysed by 4-hydroxy-tetrahydrodipicolinate synthase: MY9_0547, MY9_1825.
- 3-Hydroxypimeloyl-CoA <=> 3-Oxopimeloyl-CoA. 3-Hydroxypimeloyl-CoA + NAD+ <=> 3-Oxopimeloyl-CoA + NADH + H+ (R05305, EC 1.1.1.35). Catalysed by 3-hydroxyacyl-CoA dehydrogenase: MY9_3322.
- 3-Oxopimeloyl-CoA <=> Glutaryl-CoA. 3-Oxopimeloyl-CoA + CoA <=> Glutaryl-CoA + Acetyl-CoA (R05586, EC 2.3.1.16). Catalysed by acetyl-CoA acyltransferase: MY9_3321.
- Xanthine <=> Urate. Xanthine + NAD+ + H2O <=> Urate + NADH + H+ (R02103, EC 1.17.1.4). Catalysed by xanthine dehydrogenase molybdenum-binding subunit: MY9_3281; xanthine dehydrogenase FAD-binding subunit: MY9_3282; xanthine dehydrogenase iron-sulfur-binding subunit: MY9_3280.
- Urate <=> 5-Hydroxyisourate. Urate + Oxygen + H2O <=> 5-Hydroxyisourate + Hydrogen peroxide (R02106, EC 1.7.3.3). Catalysed by urate oxidase / 2-oxo-4-hydroxy-4-carboxy-5-ureidoimidazoline decarboxylase: MY9_3258.
- 5-Hydroxyisourate <=> 5-Hydroxy-2-oxo-4-ureido-2,5-dihydro-1H-imidazole-5-carboxylate. 5-Hydroxyisourate + H2O <=> 5-Hydroxy-2-oxo-4-ureido-2,5-dihydro-1H-imidazole-5-carboxylate (R06601, EC 3.5.2.17). Catalysed by 5-hydroxyisourate hydrolase: MY9_3259.
- 5-Hydroxy-2-oxo-4-ureido-2,5-dihydro-1H-imidazole-5-carboxylate <=> (S)-Allantoin. 5-Hydroxy-2-oxo-4-ureido-2,5-dihydro-1H-imidazole-5-carboxylate <=> (S)-Allantoin + CO2 (R06604, EC 4.1.1.97). Catalysed by urate oxidase / 2-oxo-4-hydroxy-4-carboxy-5-ureidoimidazoline decarboxylase: MY9_3258.
- (S)-Allantoin <=> Allantoate. (S)-Allantoin + H2O <=> Allantoate (R02425, EC 3.5.2.5). Catalysed by allantoinase: MY9_3254.
- Urea <=> HCO3- + Ammonia. Urea + 2 H2O <=> HCO3- + 2 Ammonia (R13420, EC 3.5.1.5). Catalysed by urease subunit alpha: MY9_3735; urease subunit beta: MY9_3736; urease subunit gamma: MY9_3737.
- Ammonia <=> L-Glutamine. ATP + L-Glutamate + Ammonia <=> ADP + Orthophosphate + L-Glutamine (R00253, EC 6.3.1.2). Catalysed by glutamine synthetase: MY9_1900.
- Allantoate <=> (S)-Ureidoglycine. Allantoate + H2O <=> (S)-Ureidoglycine + Ammonia + CO2 (R02423, EC 3.5.3.9). Catalysed by allantoate deiminase: MY9_3287.
- 1,3,7-Trimethyluric acid <=> 3,6,8-Trimethylallantoin. 1,3,7-Trimethyluric acid + Oxygen + 2 H2O <=> 3,6,8-Trimethylallantoin + CO2 + Hydrogen peroxide (R07981, EC 1.7.3.3). Catalysed by urate oxidase / 2-oxo-4-hydroxy-4-carboxy-5-ureidoimidazoline decarboxylase: MY9_3258.
- 3'-Phosphoadenylyl sulfate <=> Adenylyl sulfate. 3'-Phosphoadenylyl sulfate + H2O <=> Adenylyl sulfate + Orthophosphate (R00508, EC 3.1.3.7). Catalysed by bifunctional oligoribonuclease and PAP phosphatase NrnA: MY9_2922.
- O-Succinyl-L-homoserine + Hydrogen sulfide <=> L-Homocysteine + Succinate (R01288, EC 2.5.1.48). Catalysed by cystathionine gamma-synthase: MY9_1295.
- D-Glucose 1-phosphate <=> UDP-glucose. UTP + D-Glucose 1-phosphate <=> Diphosphate + UDP-glucose (R00289, EC 2.7.7.9). Catalysed by UTP--glucose-1-phosphate uridylyltransferase: MY9_1985, MY9_3090, MY9_3620.
- UDP-glucose <=> UDP-glucuronate. UDP-glucose + H2O + 2 NAD+ <=> UDP-glucuronate + 2 NADH + 2 H+ (R00286, EC 1.1.1.22). Catalysed by UDPglucose 6-dehydrogenase: MY9_3092, MY9_3607, MY9_3688.
- Ethanol <=> Acetaldehyde. Ethanol + NAD+ <=> Acetaldehyde + NADH + H+ (R00754, EC 1.1.1.1). Catalysed by S-(hydroxymethyl)glutathione dehydrogenase / alcohol dehydrogenase: MY9_2680.
- D-Fructose 1-phosphate <=> Glycerone phosphate. D-Fructose 1-phosphate <=> Glycerone phosphate + D-Glyceraldehyde (R02568, EC 4.1.2.13). Catalysed by fructose-bisphosphate aldolase, class II: MY9_3795.
- alpha-D-Glucose <=> beta-D-Glucose (R01602, EC 5.1.3.3). Catalysed by aldose 1-epimerase: MY9_2005.
- beta-D-Glucose <=> D-Glucono-1,5-lactone. beta-D-Glucose + NAD+ <=> D-Glucono-1,5-lactone + NADH + H+ (R01520, EC 1.1.1.47). Catalysed by glucose 1-dehydrogenase: MY9_0289, MY9_0409.
- beta-D-Glucose <=> D-Glucono-1,5-lactone. beta-D-Glucose + NADP+ <=> D-Glucono-1,5-lactone + NADPH + H+ (R01521, EC 1.1.1.47). Catalysed by glucose 1-dehydrogenase: MY9_0289, MY9_0409.
- beta-D-Glucose <=> beta-D-Glucose 6-phosphate. ATP + beta-D-Glucose <=> ADP + beta-D-Glucose 6-phosphate (R01600, EC 2.7.1.2). Catalysed by glucokinase: MY9_2509.
- alpha-D-Glucose <=> alpha-D-Glucose 6-phosphate. ATP + alpha-D-Glucose <=> ADP + alpha-D-Glucose 6-phosphate (R01786, EC 2.7.1.2). Catalysed by glucokinase: MY9_2509.
- D-Glucose 1-phosphate <=> alpha-D-Glucose 6-phosphate (R00959, EC 5.4.2.2). Catalysed by phosphoglucomutase: MY9_1027.
- Butanoyl-CoA <=> Crotonoyl-CoA. Butanoyl-CoA + FAD <=> FADH2 + Crotonoyl-CoA (R01175, EC 1.3.8.1). Catalysed by butyryl-CoA dehydrogenase: MY9_3801.
- myo-Inositol <=> 2,4,6/3,5-Pentahydroxycyclohexanone. myo-Inositol + NAD+ <=> 2,4,6/3,5-Pentahydroxycyclohexanone + NADH + H+ (R01183, EC 1.1.1.18). Catalysed by myo-inositol 2-dehydrogenase / D-chiro-inositol 1-dehydrogenase: MY9_2760, MY9_4101.
- 2,4,6/3,5-Pentahydroxycyclohexanone <=> 3D-3,5/4-Trihydroxycyclohexane-1,2-dione. 2,4,6/3,5-Pentahydroxycyclohexanone <=> 3D-3,5/4-Trihydroxycyclohexane-1,2-dione + H2O (R02782, EC 4.2.1.44). Catalysed by inosose dehydratase: MY9_4103.
- 3D-3,5/4-Trihydroxycyclohexane-1,2-dione <=> 5-Deoxy-D-glucuronate. 3D-3,5/4-Trihydroxycyclohexane-1,2-dione + H2O <=> 5-Deoxy-D-glucuronate (R08603, EC 3.7.1.22). Catalysed by 3D-(3,5/4)-trihydroxycyclohexane-1,2-dione acylhydrolase (decyclizing): MY9_4104.
- 5-Deoxy-D-glucuronate <=> 2-Deoxy-5-keto-D-gluconic acid (R08503, EC 5.3.1.30). Catalysed by 5-deoxy-glucuronate isomerase: MY9_4106.
- 2-Deoxy-5-keto-D-gluconic acid <=> 2-Deoxy-5-keto-D-gluconic acid 6-phosphate. 2-Deoxy-5-keto-D-gluconic acid + ATP <=> 2-Deoxy-5-keto-D-gluconic acid 6-phosphate + ADP (R05661, EC 2.7.1.92). Catalysed by 5-dehydro-2-deoxygluconokinase: MY9_4105.
- 2-Deoxy-5-keto-D-gluconic acid 6-phosphate <=> Glycerone phosphate. 2-Deoxy-5-keto-D-gluconic acid 6-phosphate <=> 3-Oxopropanoate + Glycerone phosphate (R05378, EC 4.1.2.29). Catalysed by 6-phospho-5-dehydro-2-deoxy-D-gluconate aldolase: MY9_4098.
- Benzoyl phosphate <=> Benzoate. Benzoyl phosphate + H2O <=> Benzoate + Orthophosphate (R01421, EC 3.6.1.7). Catalysed by acylphosphatase: MY9_0855.
- D-Glucuronate <=> D-Fructuronate (R01482, EC 5.3.1.12). Catalysed by glucuronate isomerase: MY9_1344.
- L-Homoserine <=> O-Phospho-L-homoserine. ATP + L-Homoserine <=> ADP + O-Phospho-L-homoserine (R01771, EC 2.7.1.39). Catalysed by homoserine kinase: MY9_3237.
- O-Phospho-L-homoserine <=> L-Threonine. O-Phospho-L-homoserine + H2O <=> L-Threonine + Orthophosphate (R01466, EC 4.2.3.1). Catalysed by threonine synthase: MY9_3238.
- L-Homoserine <=> L-Aspartate 4-semialdehyde. L-Homoserine + NAD+ <=> L-Aspartate 4-semialdehyde + NADH + H+ (R01773, EC 1.1.1.3). Catalysed by homoserine dehydrogenase: MY9_3239.
- L-Homoserine <=> L-Aspartate 4-semialdehyde. L-Homoserine + NADP+ <=> L-Aspartate 4-semialdehyde + NADPH + H+ (R01775, EC 1.1.1.3). Catalysed by homoserine dehydrogenase: MY9_3239.
- L-Homoserine <=> O-Succinyl-L-homoserine. Succinyl-CoA + L-Homoserine <=> CoA + O-Succinyl-L-homoserine (R01777, EC 2.3.1.46). Catalysed by homoserine O-succinyltransferase/O-acetyltransferase: MY9_2193.
- Digalacturonate <=> D-Galacturonate. Digalacturonate + H2O <=> 2 D-Galacturonate (R07413, EC 3.2.1.67). Catalysed by galacturan 1,4-alpha-galacturonidase: MY9_0805.
- Pectate <=> 4-(4-Deoxy-alpha-D-gluc-4-enuronosyl)-D-galacturonate. Pectate <=> 4-(4-Deoxy-alpha-D-gluc-4-enuronosyl)-D-galacturonate + Pectate (R02361, EC 4.2.2.2). Catalysed by pectate lyase: MY9_0846; pectate lyase C: MY9_3544.
- L-Rhamnose <=> L-Rhamnulose (R02437, EC 5.3.1.14). Catalysed by L-rhamnose isomerase: MY9_3126.
- L-Rhamnulose <=> L-Rhamnulose 1-phosphate. ATP + L-Rhamnulose <=> ADP + L-Rhamnulose 1-phosphate (R03014, EC 2.7.1.5). Catalysed by rhamnulokinase: MY9_3128.
- (S)-Lactate <=> Pyruvate. (S)-Lactate + NAD+ <=> Pyruvate + NADH + H+ (R00703, EC 1.1.1.27). Catalysed by L-lactate dehydrogenase: MY9_0313.
- 4-Hydroxyphenylacetate <=> 3,4-Dihydroxyphenylacetate. 4-Hydroxyphenylacetate + Oxygen + NADH + H+ <=> 3,4-Dihydroxyphenylacetate + NAD+ + H2O (R02698, EC 1.14.14.9). Catalysed by 4-hydroxyphenylacetate 3-monooxygenase: MY9_2034.
- N-Succinyl-LL-2,6-diaminoheptanedioate <=> LL-2,6-Diaminoheptanedioate. N-Succinyl-LL-2,6-diaminoheptanedioate + H2O <=> Succinate + LL-2,6-Diaminoheptanedioate (R02734, EC 3.5.1.18). Catalysed by succinyl-diaminopimelate desuccinylase: MY9_3001.
- LL-2,6-Diaminoheptanedioate <=> meso-2,6-Diaminoheptanedioate (R02735, EC 5.1.1.7). Catalysed by diaminopimelate epimerase: MY9_3230.
- meso-2,6-Diaminoheptanedioate <=> L-Lysine. meso-2,6-Diaminoheptanedioate <=> L-Lysine + CO2 (R00451, EC 4.1.1.20). Catalysed by diaminopimelate decarboxylase: MY9_2352.
- 4-Hydroxy-3-methoxy-benzaldehyde <=> Vanillate. 4-Hydroxy-3-methoxy-benzaldehyde + NAD+ + H2O <=> Vanillate + NADH + H+ (R05699, EC 1.2.1.67). Catalysed by vanillin dehydrogenase: MY9_0829.
- D-Fructose <=> D-Fructose 1-phosphate. Protein N(pi)-phospho-L-histidine + D-Fructose <=> Protein histidine + D-Fructose 1-phosphate (R03232, EC 2.7.1.202). Catalysed by fructose PTS system EIIBC or EIIC component: MY9_1576.
- 2-Carboxy-2,5-dihydro-5-oxofuran-2-acetate <=> 2-Oxo-2,3-dihydrofuran-5-acetate. 2-Carboxy-2,5-dihydro-5-oxofuran-2-acetate <=> 2-Oxo-2,3-dihydrofuran-5-acetate + CO2 (R03470, EC 4.1.1.44). Catalysed by 4-carboxymuconolactone decarboxylase: MY9_3954.
- D-Allose 6-phosphate <=> D-Allulose 6-phosphate (R09030, EC 5.3.1.6). Catalysed by ribose 5-phosphate isomerase B: MY9_3773.
- 3-Hydroxy-3-(4-methylpent-3-en-1-yl)glutaryl-CoA <=> 7-Methyl-3-oxo-6-octenoyl-CoA. 3-Hydroxy-3-(4-methylpent-3-en-1-yl)glutaryl-CoA <=> 7-Methyl-3-oxo-6-octenoyl-CoA + Acetate (R08090, EC 4.1.3.4). Catalysed by hydroxymethylglutaryl-CoA lyase: MY9_1990.
- 7-Methyl-3-oxo-6-octenoyl-CoA <=> 5-Methylhex-4-enoyl-CoA + Acetyl-CoA. 7-Methyl-3-oxo-6-octenoyl-CoA + CoA <=> 5-Methylhex-4-enoyl-CoA + Acetyl-CoA (R08091, EC 2.3.1.16). Catalysed by acetyl-CoA acyltransferase: MY9_3321.
- 5-Methyl-3-oxo-4-hexenoyl-CoA <=> 3-Methylcrotonyl-CoA. 5-Methyl-3-oxo-4-hexenoyl-CoA + CoA <=> 3-Methylcrotonyl-CoA + Acetyl-CoA (R08095, EC 2.3.1.16). Catalysed by acetyl-CoA acyltransferase: MY9_3321.
- O-Phospho-L-serine <=> 3-Phosphonooxypyruvate. O-Phospho-L-serine + 2-Oxoglutarate <=> 3-Phosphonooxypyruvate + L-Glutamate (R04173, EC 2.6.1.52). Catalysed by phosphoserine aminotransferase: MY9_1100.
- 2,3,4,5-Tetrahydrodipicolinate <=> (2S,4S)-4-Hydroxy-2,3,4,5-tetrahydrodipicolinate. 2,3,4,5-Tetrahydrodipicolinate + NAD+ + H2O <=> (2S,4S)-4-Hydroxy-2,3,4,5-tetrahydrodipicolinate + NADH + H+ (R04198, EC 1.17.1.8). Catalysed by 4-hydroxy-tetrahydrodipicolinate reductase: MY9_2254.
- 2,3,4,5-Tetrahydrodipicolinate <=> (2S,4S)-4-Hydroxy-2,3,4,5-tetrahydrodipicolinate. 2,3,4,5-Tetrahydrodipicolinate + NADP+ + H2O <=> (2S,4S)-4-Hydroxy-2,3,4,5-tetrahydrodipicolinate + NADPH + H+ (R04199, EC 1.17.1.8). Catalysed by 4-hydroxy-tetrahydrodipicolinate reductase: MY9_2254.
- N-Succinyl-LL-2,6-diaminoheptanedioate <=> N-Succinyl-2-L-amino-6-oxoheptanedioate. N-Succinyl-LL-2,6-diaminoheptanedioate + 2-Oxoglutarate <=> N-Succinyl-2-L-amino-6-oxoheptanedioate + L-Glutamate (R04475, EC 2.6.1.17). Catalysed by acetylornithine/N-succinyldiaminopimelate aminotransferase: MY9_1223.
- 3-Sulfocatechol <=> 2-Hydroxymuconate. 3-Sulfocatechol + Oxygen + H2O <=> 2-Hydroxymuconate + Sulfite (R07795, EC 1.13.11.2). Catalysed by catechol 2,3-dioxygenase: MY9_0915.
- Parathion <=> Paraoxon. Parathion + [Reduced NADPH---hemoprotein reductase] + Oxygen <=> Paraoxon + [Oxidized NADPH---hemoprotein reductase] + Sulfur + H2O (R05259, EC 1.14.14.1). Catalysed by cytochrome P450 / NADPH-cytochrome P450 reductase: MY9_0816, MY9_2696.
- Chloroacetaldehyde <=> Chloroacetic acid. Chloroacetaldehyde + NAD+ + H2O <=> Chloroacetic acid + NADH + H+ (R05286, EC 1.2.1.3). Catalysed by aldehyde dehydrogenase (NAD+): MY9_2113, MY9_3891, MY9_3999, MY9_4122.
- Chloroacetic acid <=> Glycolate. Chloroacetic acid + H2O <=> Glycolate + Hydrochloric acid (R05287, EC 3.8.1.2). Catalysed by 2-haloacid dehalogenase: MY9_0827.
- trans-3-Chloro-2-propene-1-ol <=> trans-3-Chloroallyl aldehyde. trans-3-Chloro-2-propene-1-ol + NAD+ <=> trans-3-Chloroallyl aldehyde + NADH + H+ (R05233, EC 1.1.1.1). Catalysed by S-(hydroxymethyl)glutathione dehydrogenase / alcohol dehydrogenase: MY9_2680.
- trans-3-Chloroallyl aldehyde <=> trans-3-Chloroacrylic acid. trans-3-Chloroallyl aldehyde + H2O <=> trans-3-Chloroacrylic acid + 2 H+ (R05237, EC 1.2.1.3). Catalysed by aldehyde dehydrogenase (NAD+): MY9_2113, MY9_3891, MY9_3999, MY9_4122.
- cis-3-Chloro-2-propene-1-ol <=> cis-3-Chloroallyl aldehyde. cis-3-Chloro-2-propene-1-ol + NAD+ <=> cis-3-Chloroallyl aldehyde + NADH + H+ (R05234, EC 1.1.1.1). Catalysed by S-(hydroxymethyl)glutathione dehydrogenase / alcohol dehydrogenase: MY9_2680.
- cis-3-Chloroallyl aldehyde <=> cis-3-Chloroacrylic acid. cis-3-Chloroallyl aldehyde + H2O <=> cis-3-Chloroacrylic acid + 2 H+ (R05238, EC 1.2.1.3). Catalysed by aldehyde dehydrogenase (NAD+): MY9_2113, MY9_3891, MY9_3999, MY9_4122.
- 3-Vinylcatechol <=> 2-Hydroxy-6-oxoocta-2,4,7-trienoate. 3-Vinylcatechol + Oxygen <=> 2-Hydroxy-6-oxoocta-2,4,7-trienoate (R05404, EC 1.13.11.2). Catalysed by catechol 2,3-dioxygenase: MY9_0915.
- Benzoylacetyl-CoA <=> Benzoyl-CoA. Benzoylacetyl-CoA + CoA <=> Benzoyl-CoA + Acetyl-CoA (R05506, EC 2.3.1.16). Catalysed by acetyl-CoA acyltransferase: MY9_3321.
- 4-Chlorocatechol <=> 5-Chloro-2-hydroxymuconic semialdehyde. 4-Chlorocatechol + Oxygen <=> 5-Chloro-2-hydroxymuconic semialdehyde (R05406, EC 1.13.11.2). Catalysed by catechol 2,3-dioxygenase: MY9_0915.
- D-Mannonate <=> 2-Dehydro-3-deoxy-D-gluconate. D-Mannonate <=> 2-Dehydro-3-deoxy-D-gluconate + H2O (R05606, EC 4.2.1.8). Catalysed by mannonate dehydratase: MY9_1348.
- 1-Hydroxymethylnaphthalene <=> 1-Naphthaldehyde. 1-Hydroxymethylnaphthalene + NAD+ <=> 1-Naphthaldehyde + NADH + H+ (R06917, EC 1.1.1.1). Catalysed by S-(hydroxymethyl)glutathione dehydrogenase / alcohol dehydrogenase: MY9_2680.
- (2-Naphthyl)methanol <=> 2-Naphthaldehyde. (2-Naphthyl)methanol + NAD+ <=> 2-Naphthaldehyde + NADH + H+ (R06927, EC 1.1.1.1). Catalysed by S-(hydroxymethyl)glutathione dehydrogenase / alcohol dehydrogenase: MY9_2680.
- 3-Hydroxy-5-oxohexanoate <=> 3-Hydroxy-5-oxohexanoyl-CoA. 3-Hydroxy-5-oxohexanoate + Acetyl-CoA <=> 3-Hydroxy-5-oxohexanoyl-CoA + Acetate (R07832, EC 2.8.3.8). Catalysed by acetate CoA/acetoacetate CoA-transferase alpha subunit: MY9_2161; acetate CoA/acetoacetate CoA-transferase beta subunit: MY9_2160.
- 1D-chiro-Inositol <=> 1-Keto-D-chiro-inositol. 1D-chiro-Inositol + NAD+ <=> 1-Keto-D-chiro-inositol + NADH + H+ (R09951, EC 1.1.1.369). Catalysed by myo-inositol 2-dehydrogenase / D-chiro-inositol 1-dehydrogenase: MY9_2760, MY9_4101.
- 1-Keto-D-chiro-inositol <=> 2,4,6/3,5-Pentahydroxycyclohexanone (R09952, EC 5.3.99.11). Catalysed by 2-keto-myo-inositol isomerase: MY9_4099.
- scyllo-Inositol <=> 2,4,6/3,5-Pentahydroxycyclohexanone. scyllo-Inositol + NAD+ <=> 2,4,6/3,5-Pentahydroxycyclohexanone + NADH + H+ (R09953, EC 1.1.1.370). Catalysed by scyllo-inositol 2-dehydrogenase (NAD+): MY9_1184.
- scyllo-Inositol <=> 2,4,6/3,5-Pentahydroxycyclohexanone. scyllo-Inositol + NADP+ <=> 2,4,6/3,5-Pentahydroxycyclohexanone + NADPH + H+ (R09954, EC 1.1.1.371, 1.1.1.-). Catalysed by scyllo-inositol 2-dehydrogenase (NADP+): MY9_3401; scyllo-inositol 2-dehydrogenase (NADP+): MY9_3125.
- Methanesulfonic acid <=> Sulfite. Methanesulfonic acid + Reduced FMN + Oxygen <=> FMN + Sulfite + H2O + Formaldehyde (R10206, EC 1.14.14.34, 1.14.14.5). Catalysed by alkanesulfonate monooxygenase: MY9_0977.
- Oxamate <=> Ammonia + Oxalate. Oxamate + H2O <=> Oxalate + Ammonia (R11617, EC 3.5.1.126). Catalysed by oxamate amidohydrolase: MY9_3669.
- 3,24-Dioxocholest-4-en-26-oyl-CoA <=> 3-Oxochol-4-en-24-oyl-CoA. 3,24-Dioxocholest-4-en-26-oyl-CoA + CoA <=> 3-Oxochol-4-en-24-oyl-CoA + Propanoyl-CoA (R13467, EC 2.3.1.16). Catalysed by acetyl-CoA acyltransferase: MY9_3321.
- 3,22-Dioxochol-4-en-24-oyl-CoA <=> 3-Oxopregnene-20-carboxyl-CoA. 3,22-Dioxochol-4-en-24-oyl-CoA + CoA <=> 3-Oxopregnene-20-carboxyl-CoA + Acetyl-CoA (R13471, EC 2.3.1.16). Catalysed by acetyl-CoA acyltransferase: MY9_3321.
- 3-[(3aS,4S,5R,7aS)-5-Hydroxy-7a-methyl-1-oxooctahydro-1H-inden-4-yl]-3-oxopropanoyl-CoA <=> (3aS,4S,5R,7aS)-5-Hydroxy-7a-methyl-1-oxooctahydro-1H-indene-4-carboxyl-CoA + Acetyl-CoA. 3-[(3aS,4S,5R,7aS)-5-Hydroxy-7a-methyl-1-oxooctahydro-1H-inden-4-yl]-3-oxopropanoyl-CoA + CoA <=> (3aS,4S,5R,7aS)-5-Hydroxy-7a-methyl-1-oxooctahydro-1H-indene-4-carboxyl-CoA + Acetyl-CoA (R13479, EC 2.3.1.16). Catalysed by acetyl-CoA acyltransferase: MY9_3321.
- 9-Carboxy-6-methyl-3,7-dioxononanoyl-CoA <=> 7-Carboxy-4-methyl-5-oxoheptanoyl-CoA. 9-Carboxy-6-methyl-3,7-dioxononanoyl-CoA + CoA <=> 7-Carboxy-4-methyl-5-oxoheptanoyl-CoA + Acetyl-CoA (R13483, EC 2.3.1.16). Catalysed by acetyl-CoA acyltransferase: MY9_3321.

Other genes on the map:
- MY9_2217: 5-keto-4-deoxyuronate isomerase [K01815; EC 5.3.1.17]

Modules complete in this genome:
- Formaldehyde assimilation, ribulose monophosphate pathway (M00345)
- Pentose phosphate pathway (Pentose phosphate cycle) (M00004)
- Pentose phosphate pathway, oxidative phase, glucose-6P => ribulose-5P (M00006)
- Pentose phosphate pathway, non-oxidative phase, fructose-6P => ribose-5P (M00007)
- Assimilatory sulfate reduction, sulfate => H2S (M00176)
- Assimilatory nitrate reduction, nitrate => ammonia (M00531)
- Galacturonate degradation, bacteria, galacturonate => pyruvate + glyceraldehyde-3P (M00631)
- Phosphate acetyltransferase-acetate kinase pathway, acetyl-CoA => acetate (M00579)
- Methylcitrate cycle (M00982)
